palmitate biosynthesis II (type II fatty acid synthase) in an organism or community that the file does not name
Subsystem of GCA_000010425.1 (dienerlab/2026_strain_course), a genome-scale metabolic model of an organism or community that the file does not name. It holds 65 reactions and 6 genes.

1. Butanoate:CoA ligase (AMP-forming), EC 6.2.1.2, 6.2.1.3
   ATP + CoA + Butyrate -> PPi + H+ + AMP + Butyryl-CoA  (cytosol)
   Genes: AP009256_1_1464 or AP009256_1_747 or AP009256_1_801 or AP009256_1_806
   KEGG R01176; MetaNetX MNXR106852

2. Palmitate:CoA ligase (AMP-forming), EC 6.2.1.2, 6.2.1.3
   ATP + CoA + Palmitate -> PPi + H+ + AMP + Palmitoyl-CoA  (cytosol)
   Genes: AP009256_1_1464 or AP009256_1_747 or AP009256_1_801 or AP009256_1_806
   KEGG R01280; MetaNetX MNXR99153

3. FACOAL140(ISO), EC 6.2.1.2, 6.2.1.3
   ATP + CoA + fa1 -> PPi + AMP + fa1coa  (cytosol)
   Genes: AP009256_1_1464 or AP009256_1_747 or AP009256_1_801 or AP009256_1_806

4. FACOAL150(anteiso), EC 6.2.1.2, 6.2.1.3
   ATP + CoA + fa4 -> PPi + AMP + fa4coa  (cytosol)
   Genes: AP009256_1_1464 or AP009256_1_747 or AP009256_1_801 or AP009256_1_806

5. FACOAL150(ISO), EC 6.2.1.2, 6.2.1.3
   ATP + CoA + fa3 -> PPi + AMP + fa3coa  (cytosol)
   Genes: AP009256_1_1464 or AP009256_1_747 or AP009256_1_801 or AP009256_1_806

6. FACOAL160(ISO), EC 6.2.1.2, 6.2.1.3
   ATP + CoA + fa6 -> PPi + AMP + fa6coa  (cytosol)
   Genes: AP009256_1_1464 or AP009256_1_747 or AP009256_1_801 or AP009256_1_806

7. FACOAL170(anteiso), EC 6.2.1.2, 6.2.1.3
   ATP + CoA + fa12 -> PPi + AMP + fa12coa  (cytosol)
   Genes: AP009256_1_1464 or AP009256_1_747 or AP009256_1_801 or AP009256_1_806

8. FACOAL170(ISO), EC 6.2.1.2, 6.2.1.3
   ATP + CoA + fa11 -> PPi + AMP + fa11coa  (cytosol)
   Genes: AP009256_1_1464 or AP009256_1_747 or AP009256_1_801 or AP009256_1_806

9. Butyryl-[acyl-carrier protein]:malonyl-CoA C-acyltransferase(decarboxylating, oxoacyl- and enoyl-reducing), EC 2.3.1.85, 2.3.1.86
   H+ + NADH + But-2-enoyl-[acyl-carrier protein] -> NAD + Butyryl-ACP  (cytosol)
   Genes: AP009256_1_1464 or AP009256_1_265 or AP009256_1_747 or AP009256_1_801 or AP009256_1_806
   KEGG R04429; MetaNetX MNXR108883

10. butyryl-[acyl-carrier protein]:malonyl-[acyl-carrier-protein] C-acyltransferase (decarboxylating), EC 2.3.1.85, 2.3.1.86
   H+ + Butyryl-ACP + Malonyl-acyl-carrierprotein- -> CO2 + 3-Oxohexanoyl-[acp] + ACP  (cytosol)
   Genes: AP009256_1_1464 or AP009256_1_747 or AP009256_1_801 or AP009256_1_806
   KEGG R04952; MetaNetX MNXR109245

11. (3R)-3-Hydroxyhexanoyl-[acyl-carrier-protein]:NADP+ oxidoreductase, EC 2.3.1.85, 2.3.1.86
   NADP + D-3-Hydroxyhexanoyl-[acp] <-> H+ + NADPH + 3-Oxohexanoyl-[acp]  (cytosol)
   Genes: AP009256_1_1464 or AP009256_1_265 or AP009256_1_747 or AP009256_1_801 or AP009256_1_806
   KEGG R04953; MetaNetX MNXR94952

12. Dodecanoyl-[acyl-carrier protein]:malonyl-CoA C-acyltransferase(decarboxylating, oxoacyl- and enoyl-reducing), EC 2.3.1.85, 2.3.1.86
   H+ + NADH + (2E)-Dodecenoyl-[acp] -> NAD + Dodecanoyl-ACP  (cytosol)
   Genes: AP009256_1_1464 or AP009256_1_265 or AP009256_1_747 or AP009256_1_801 or AP009256_1_806
   KEGG R04724; MetaNetX MNXR109080

13. dodecanoyl-[acyl-carrier-protein]:malonyl-[acyl-carrier-protein] C-acyltransferase (decarboxylating), EC 2.3.1.85, 2.3.1.86
   H+ + Dodecanoyl-ACP + Malonyl-acyl-carrierprotein- -> CO2 + 3-oxotetradecanoyl-acp + ACP  (cytosol)
   Genes: AP009256_1_1464 or AP009256_1_747 or AP009256_1_801 or AP009256_1_806
   KEGG R04726; MetaNetX MNXR109082

14. (3R)-3-Hydroxytetradecanoyl-[acyl-carrier-protein]:NADP+ oxidoreductase, EC 2.3.1.85, 2.3.1.86
   NADP + HMA <-> H+ + NADPH + 3-oxotetradecanoyl-acp  (cytosol)
   Genes: AP009256_1_1464 or AP009256_1_265 or AP009256_1_747 or AP009256_1_801 or AP009256_1_806
   KEGG R04566; MetaNetX MNXR94944

15. Dodecanoyl-[acyl-carrier-protein] hydrolase, EC 3.1.2.21
   H2O + Dodecanoyl-ACP -> H+ + ACP + ddca  (cytosol)
   Genes: AP009256_1_1353
   KEGG R04014; MetaNetX MNXR108591

16. acyl-coenzyme A ligase, EC 6.2.1.2, 6.2.1.3
   ATP + CoA + ddca -> PPi + H+ + AMP + Lauroyl-CoA  (cytosol)
   Genes: AP009256_1_1464 or AP009256_1_747 or AP009256_1_801 or AP009256_1_806
   MetaNetX MNXR120051

17. (3R)-3-Hydroxybutanoyl-[acyl-carrier-protein] hydro-lyase, EC 2.3.1.85, 2.3.1.86
   D-3-Hydroxyhexanoyl-[acp] <-> H2O + (2E)-Hexenoyl-[acp]  (cytosol)
   Genes: AP009256_1_1464 or AP009256_1_265 or AP009256_1_747 or AP009256_1_801 or AP009256_1_806
   KEGG R04954; MetaNetX MNXR94887

18. Hexanoyl-[acyl-carrier protein]:malonyl-CoA C-acyltransferase(decarboxylating, oxoacyl- and enoyl-reducing), EC 2.3.1.85, 2.3.1.86
   H+ + NADH + (2E)-Hexenoyl-[acp] -> NAD + Hexanoyl-ACP  (cytosol)
   Genes: AP009256_1_1464 or AP009256_1_265 or AP009256_1_747 or AP009256_1_801 or AP009256_1_806
   KEGG R04955; MetaNetX MNXR109246

19. hexanoyl-[acyl-carrier protein]:malonyl-[acyl-carrier-protein] C-acyltransferase (decarboxylating), EC 2.3.1.85, 2.3.1.86
   H+ + Hexanoyl-ACP + Malonyl-acyl-carrierprotein- -> CO2 + 3-oxooctanoyl-acp + ACP  (cytosol)
   Genes: AP009256_1_1464 or AP009256_1_747 or AP009256_1_801 or AP009256_1_806
   KEGG R04957; MetaNetX MNXR109248

20. (3R)-3-Hydroxyoctanoyl-[acyl-carrier-protein]:NADP+ oxidoreductase, EC 2.3.1.85, 2.3.1.86
   NADP + (R)-3-Hydroxyoctanoyl-[acyl-carrier protein] <-> H+ + NADPH + 3-oxooctanoyl-acp  (cytosol)
   Genes: AP009256_1_1464 or AP009256_1_265 or AP009256_1_747 or AP009256_1_801 or AP009256_1_806
   KEGG R04536; MetaNetX MNXR94953

21. (3R)-3-Hydroxypalmitoyl-[acyl-carrier-protein] hydro-lyase, EC 2.3.1.85, 2.3.1.86
   R-3-hydroxypalmitoyl-acyl-carrierprotein- <-> H2O + (2E)-Hexadecenoyl-[acp]  (cytosol)
   Genes: AP009256_1_1464 or AP009256_1_265 or AP009256_1_747 or AP009256_1_801 or AP009256_1_806
   KEGG R04544; MetaNetX MNXR94881

22. Hexadecanoyl-[acyl-carrier protein]:malonyl-CoA C-acyltransferase(decarboxylating, oxoacyl- and enoyl-reducing), EC 2.3.1.85, 2.3.1.86
   H+ + NADH + (2E)-Hexadecenoyl-[acp] -> NAD + hexadecanoyl-acp  (cytosol)
   Genes: AP009256_1_1464 or AP009256_1_265 or AP009256_1_747 or AP009256_1_801 or AP009256_1_806
   KEGG R04969; MetaNetX MNXR109258

23. (3R)-3-Hydroxybutanoyl-[acyl-carrier-protein] hydro-lyase, EC 2.3.1.85, 2.3.1.86
   (R)-3-Hydroxyoctanoyl-[acyl-carrier protein] -> H2O + (2E)-Octenoyl-[acp]  (cytosol)
   Genes: AP009256_1_1464 or AP009256_1_265 or AP009256_1_747 or AP009256_1_801 or AP009256_1_806
   KEGG R04537; MetaNetX MNXR94888

24. Octanoyl-[acyl-carrier protein]:malonyl-CoA C-acyltransferase(decarboxylating, oxoacyl- and enoyl-reducing), EC 2.3.1.85, 2.3.1.86
   H+ + NADH + (2E)-Octenoyl-[acp] -> NAD + Octanoyl-ACP  (cytosol)
   Genes: AP009256_1_1464 or AP009256_1_265 or AP009256_1_747 or AP009256_1_801 or AP009256_1_806
   KEGG R04958; MetaNetX MNXR109249

25. Octanoyl-[acyl-carrier protein]:malonyl-[acyl-carrier-protein] C-acyltransferase (decarboxylating), EC 2.3.1.85, 2.3.1.86
   H+ + Octanoyl-ACP + Malonyl-acyl-carrierprotein- -> CO2 + 3-oxodecanoyl-acp + ACP  (cytosol)
   Genes: AP009256_1_1464 or AP009256_1_747 or AP009256_1_801 or AP009256_1_806
   KEGG R04960; MetaNetX MNXR109251

26. (3R)-3-Hydroxydecanoyl-[acyl-carrier-protein]:NADP+ oxidoreductase, EC 2.3.1.85, 2.3.1.86
   H+ + NADPH + 3-oxodecanoyl-acp -> NADP + (R)-3-Hydroxydecanoyl-[acyl-carrier protein]  (cytosol)
   Genes: AP009256_1_1464 or AP009256_1_265 or AP009256_1_747 or AP009256_1_801 or AP009256_1_806
   KEGG R04534; MetaNetX MNXR94941

27. (3R)-3-Hydroxybutanoyl-[acyl-carrier-protein] hydro-lyase, EC 2.3.1.85, 2.3.1.86
   (R)-3-Hydroxydecanoyl-[acyl-carrier protein] <-> H2O + (2E)-Decenoyl-[acp]  (cytosol)
   Genes: AP009256_1_1464 or AP009256_1_265 or AP009256_1_747 or AP009256_1_801 or AP009256_1_806
   KEGG R04535; MetaNetX MNXR94876

28. Decanoyl-[acyl-carrier protein]:malonyl-CoA C-acyltransferase(decarboxylating, oxoacyl- and enoyl-reducing), EC 2.3.1.85, 2.3.1.86
   H+ + NADH + (2E)-Decenoyl-[acp] -> NAD + Decanoyl-ACP  (cytosol)
   Genes: AP009256_1_1464 or AP009256_1_265 or AP009256_1_747 or AP009256_1_801 or AP009256_1_806
   KEGG R04961; MetaNetX MNXR109252

29. Decanoyl-[acyl-carrier protein]:malonyl-[acyl-carrier-protein] C-acyltransferase (decarboxylating), EC 2.3.1.85, 2.3.1.86
   H+ + Decanoyl-ACP + Malonyl-acyl-carrierprotein- -> CO2 + 3-oxododecanoyl-acp + ACP  (cytosol)
   Genes: AP009256_1_1464 or AP009256_1_747 or AP009256_1_801 or AP009256_1_806
   KEGG R04963; MetaNetX MNXR109254

30. (3R)-3-Hydroxydodecanoyl-[acyl-carrier-protein]:NADP+ oxidoreductase, EC 2.3.1.85, 2.3.1.86
   NADP + D-3-Hydroxydodecanoyl-[acp] <-> H+ + NADPH + 3-oxododecanoyl-acp  (cytosol)
   Genes: AP009256_1_1464 or AP009256_1_265 or AP009256_1_747 or AP009256_1_801 or AP009256_1_806
   KEGG R04964; MetaNetX MNXR94942

31. fatty-acyl-ACP hydrolase, EC 3.1.2.14
   H2O + Decanoyl-ACP -> H+ + ACP + Decanoate  (cytosol)
   KEGG R08158; MetaNetX MNXR111735

32. fatty-acid--CoA ligase (decanoate), peroxisomal, EC 6.2.1.2, 6.2.1.3
   ATP + CoA + Decanoate -> PPi + H+ + AMP + Decanoyl-CoA  (cytosol)
   Genes: AP009256_1_1464 or AP009256_1_747 or AP009256_1_801 or AP009256_1_806
   MetaNetX MNXR118203

33. fatty-acyl-ACP hydrolase, EC 3.1.2.14
   H2O + Octanoyl-ACP -> H+ + ACP + octanoate  (cytosol)
   KEGG R08157; MetaNetX MNXR111734

34. octanoyl-CoA ligase, EC 6.2.1.2, 6.2.1.3
   ATP + CoA + octanoate -> PPi + H+ + AMP + Octanoyl-CoA  (cytosol)
   Genes: AP009256_1_1464 or AP009256_1_747 or AP009256_1_801 or AP009256_1_806
   MetaNetX MNXR99205

35. (3R)-3-Hydroxypalmitoyl-[acyl-carrier-protein] hydro-lyase, EC 2.3.1.85, 2.3.1.86
   HMA <-> H2O + (2E)-Tetradecenoyl-[acp]  (cytosol)
   Genes: AP009256_1_1464 or AP009256_1_265 or AP009256_1_747 or AP009256_1_801 or AP009256_1_806
   KEGG R04568; MetaNetX MNXR94879

36. Tetradecanoyl-[acyl-carrier protein]:malonyl-CoA C-acyltransferase(decarboxylating, oxoacyl- and enoyl-reducing), EC 2.3.1.85, 2.3.1.86
   H+ + NADH + (2E)-Tetradecenoyl-[acp] -> NAD + Myristoyl-ACP  (cytosol)
   Genes: AP009256_1_1464 or AP009256_1_265 or AP009256_1_747 or AP009256_1_801 or AP009256_1_806
   KEGG R04966; MetaNetX MNXR109255

37. Tetradecanoyl-[acyl-carrier protein]:malonyl-[acyl-carrier-protein] C-acyltransferase (decarboxylating), EC 2.3.1.85, 2.3.1.86
   H+ + Myristoyl-ACP + Malonyl-acyl-carrierprotein- -> CO2 + 3-oxohexadecanoyl-acp + ACP  (cytosol)
   Genes: AP009256_1_1464 or AP009256_1_747 or AP009256_1_801 or AP009256_1_806
   KEGG R04968; MetaNetX MNXR109257

38. (3R)-3-Hydroxypalmitoyl-[acyl-carrier-protein]:NADP+ oxidoreductase, EC 2.3.1.85, 2.3.1.86
   NADP + R-3-hydroxypalmitoyl-acyl-carrierprotein- <-> H+ + NADPH + 3-oxohexadecanoyl-acp  (cytosol)
   Genes: AP009256_1_1464 or AP009256_1_265 or AP009256_1_747 or AP009256_1_801 or AP009256_1_806
   KEGG R04543; MetaNetX MNXR94946

39. fatty-acyl-ACP hydrolase, EC 3.1.2.14
   H2O + Myristoyl-ACP -> H+ + ACP + Myristic acid  (cytosol)
   KEGG R08159; MetaNetX MNXR111736

40. acyl-coenzyme A ligase, EC 6.2.1.2, 6.2.1.3
   ATP + CoA + Myristic acid -> PPi + H+ + AMP + Myristoyl-CoA  (cytosol)
   Genes: AP009256_1_1464 or AP009256_1_747 or AP009256_1_801 or AP009256_1_806

41. (3R)-3-Hydroxybutanoyl-[acyl-carrier protein]:NADP+ oxidoreductase, EC 2.3.1.85, 2.3.1.86
   NADP + (R)-3-Hydroxybutanoyl-[acyl-carrier protein] <-> H+ + NADPH + Acetoacetyl-ACP  (cytosol)
   Genes: AP009256_1_1464 or AP009256_1_265 or AP009256_1_747 or AP009256_1_801 or AP009256_1_806
   KEGG R04533; MetaNetX MNXR94951

42. Acyl-[acyl-carrier-protein]:malonyl-[acyl-carrier-protein] C-acyltransferase (decarboxylating), EC 2.3.1.85, 2.3.1.86
   H+ + Malonyl-acyl-carrierprotein- + Acetyl-ACP -> CO2 + Acetoacetyl-ACP + ACP  (cytosol)
   Genes: AP009256_1_1464 or AP009256_1_747 or AP009256_1_801 or AP009256_1_806
   KEGG R04355; MetaNetX MNXR100912

43. fatty-acid-CoA ligase (decanoate transport via vectoral Co-A coupling), EC 6.2.1.2, 6.2.1.3
   ATP [cytosol] + CoA [cytosol] + H+ [extracellular space] + Decanoate [extracellular space] -> PPi [cytosol] + 2 H+ [cytosol] + AMP [cytosol] + Decanoyl-CoA [cytosol]
   Genes: AP009256_1_1464 or AP009256_1_747 or AP009256_1_801 or AP009256_1_806

44. fatty-acid-CoA ligase (dodecanoate transport via vectoral Co-A coupling), EC 6.2.1.2, 6.2.1.3
   ATP [cytosol] + CoA [cytosol] + H+ [extracellular space] + ddca [extracellular space] -> PPi [cytosol] + 2 H+ [cytosol] + AMP [cytosol] + Lauroyl-CoA [cytosol]
   Genes: AP009256_1_1464 or AP009256_1_747 or AP009256_1_801 or AP009256_1_806

45. fatty-acid-CoA ligase (tetradecanoate transport via vectoral Co-A coupling), EC 6.2.1.2, 6.2.1.3
   ATP [cytosol] + CoA [cytosol] + H+ [extracellular space] + Myristic acid [extracellular space] -> PPi [cytosol] + 2 H+ [cytosol] + AMP [cytosol] + Myristoyl-CoA [cytosol]
   Genes: AP009256_1_1464 or AP009256_1_747 or AP009256_1_801 or AP009256_1_806

46. fatty-acid-CoA ligase (tetradecenoate transport via vectoral Co-A coupling), EC 6.2.1.2, 6.2.1.3
   ATP [cytosol] + CoA [cytosol] + H+ [extracellular space] + tetradecenoate [extracellular space] -> PPi [cytosol] + H+ [cytosol] + AMP [cytosol] + Tetradecenoyl-CoA [cytosol]
   Genes: AP009256_1_1464 or AP009256_1_747 or AP009256_1_801 or AP009256_1_806

47. fatty-acid-CoA ligase (hexadecanoate transport via vectoral Co-A coupling), EC 6.2.1.2, 6.2.1.3
   ATP [cytosol] + CoA [cytosol] + H+ [extracellular space] + Palmitate [extracellular space] -> PPi [cytosol] + 2 H+ [cytosol] + AMP [cytosol] + Palmitoyl-CoA [cytosol]
   Genes: AP009256_1_1464 or AP009256_1_747 or AP009256_1_801 or AP009256_1_806

48. fatty-acid-CoA ligase (hexadecenoate transport via vectoral Co-A coupling), EC 6.2.1.2, 6.2.1.3
   ATP [cytosol] + CoA [cytosol] + H+ [extracellular space] + hexadecenoate [extracellular space] -> PPi [cytosol] + H+ [cytosol] + AMP [cytosol] + Hexadecenoyl-CoA [cytosol]
   Genes: AP009256_1_1464 or AP009256_1_747 or AP009256_1_801 or AP009256_1_806

49. fatty-acid-CoA ligase (octadecanoate transport via vectoral Co-A coupling), EC 6.2.1.2, 6.2.1.3
   ATP [cytosol] + CoA [cytosol] + H+ [extracellular space] + ocdca [extracellular space] -> PPi [cytosol] + 2 H+ [cytosol] + AMP [cytosol] + strcoa [cytosol]
   Genes: AP009256_1_1464 or AP009256_1_747 or AP009256_1_801 or AP009256_1_806

50. fatty-acid-CoA ligase (octadecenoate transport via vectoral Co-A coupling), EC 6.2.1.2, 6.2.1.3
   ATP [cytosol] + CoA [cytosol] + H+ [extracellular space] + octadecenoate [extracellular space] -> PPi [cytosol] + H+ [cytosol] + AMP [cytosol] + Octadecenoyl-CoA [cytosol]
   Genes: AP009256_1_1464 or AP009256_1_747 or AP009256_1_801 or AP009256_1_806

51. fatty-acid-CoA ligase (hexanoate transport via vectoral Co-A coupling), EC 6.2.1.2, 6.2.1.3
   ATP [cytosol] + CoA [cytosol] + H+ [extracellular space] + Hexanoate [extracellular space] -> PPi [cytosol] + 2 H+ [cytosol] + AMP [cytosol] + Hexanoyl-CoA [cytosol]
   Genes: AP009256_1_1464 or AP009256_1_747 or AP009256_1_801 or AP009256_1_806

52. fatty-acid-CoA ligase (octanoate transport via vectoral Co-A coupling), EC 6.2.1.2, 6.2.1.3
   ATP [cytosol] + CoA [cytosol] + H+ [extracellular space] + octanoate [extracellular space] -> PPi [cytosol] + 2 H+ [cytosol] + AMP [cytosol] + Octanoyl-CoA [cytosol]
   Genes: AP009256_1_1464 or AP009256_1_747 or AP009256_1_801 or AP009256_1_806

53. fatty-acid--CoA ligase (octadecynoate), EC 6.2.1.2, 6.2.1.3
   ATP + CoA + octadecynoate -> PPi + AMP + Octadecynoyl-CoA  (cytosol)
   Genes: AP009256_1_1464 or AP009256_1_747 or AP009256_1_801 or AP009256_1_806

54. fatty-acyl-ACP hydrolase, EC 3.1.2.14
   H2O + Octadecanoyl-ACP -> H+ + ACP + ocdca  (cytosol)

55. acyl-coenzyme A ligase, EC 6.2.1.2, 6.2.1.3
   ATP + CoA + ocdca -> PPi + H+ + AMP + strcoa  (cytosol)
   Genes: AP009256_1_1464 or AP009256_1_747 or AP009256_1_801 or AP009256_1_806
   MetaNetX MNXR99164

56. fatty-acid--CoA ligase (Iso-C16:1), EC 6.2.1.2, 6.2.1.3
   ATP + CoA + Fatty acid (Iso-C16:1) <-> PPi + H+ + AMP + Iso-C16:1 CoA  (cytosol)
   Genes: AP009256_1_1464 or AP009256_1_747 or AP009256_1_801 or AP009256_1_806

57. fatty-acid--CoA ligase (anteiso-C17:1), EC 6.2.1.2, 6.2.1.3
   ATP + CoA + Fatty acid (Anteiso-C17:1) <-> PPi + H+ + AMP + Anteiso-C17:1 CoA  (cytosol)
   Genes: AP009256_1_1464 or AP009256_1_747 or AP009256_1_801 or AP009256_1_806

58. fatty-acid--CoA ligase (Iso-C17:1), EC 6.2.1.2, 6.2.1.3
   ATP + CoA + Fatty acid (Iso-C17:1) <-> PPi + H+ + AMP + Iso-C17:1 CoA  (cytosol)
   Genes: AP009256_1_1464 or AP009256_1_747 or AP009256_1_801 or AP009256_1_806

59. fatty-acid--CoA ligase (Iso-C14:0), EC 6.2.1.2, 6.2.1.3
   ATP + CoA + fa1 -> PPi + AMP + Iso-C14:0 CoA  (cytosol)
   Genes: AP009256_1_1464 or AP009256_1_747 or AP009256_1_801 or AP009256_1_806

60. fatty-acid--CoA ligase (anteiso-C15:0), EC 6.2.1.2, 6.2.1.3
   ATP + CoA + fa4 -> PPi + AMP + Anteiso-C15:0 CoA  (cytosol)
   Genes: AP009256_1_1464 or AP009256_1_747 or AP009256_1_801 or AP009256_1_806

61. fatty-acid--CoA ligase (Iso-C15:0), EC 6.2.1.2, 6.2.1.3
   ATP + CoA + fa3 -> PPi + AMP + Iso-C15:0 CoA  (cytosol)
   Genes: AP009256_1_1464 or AP009256_1_747 or AP009256_1_801 or AP009256_1_806

62. fatty-acid--CoA ligase (Iso-C16:0), EC 6.2.1.2, 6.2.1.3
   ATP + CoA + fa6 -> PPi + AMP + Iso-C16:0 CoA  (cytosol)
   Genes: AP009256_1_1464 or AP009256_1_747 or AP009256_1_801 or AP009256_1_806

63. fatty-acid--CoA ligase (Iso-C17:0), EC 6.2.1.2, 6.2.1.3
   ATP + CoA + fa11 -> PPi + AMP + Iso-C17:0 CoA  (cytosol)
   Genes: AP009256_1_1464 or AP009256_1_747 or AP009256_1_801 or AP009256_1_806

64. acyl coa transferase (c18:1(c9)), EC 6.2.1.2, 6.2.1.3
   ATP + CoA + Oleate -> PPi + H+ + AMP + cis-octadec-9-enoyl-coa  (cytosol)
   Genes: AP009256_1_1464 or AP009256_1_747 or AP009256_1_801 or AP009256_1_806
   MetaNetX MNXR122919

65. RXN-9548, EC 3.1.2.14
   H2O + Stearoyl-[acyl-carrier protein] -> H+ + ACP + ocdca  (cytosol)

Genes: AP009256_1_1464, AP009256_1_747, AP009256_1_801, AP009256_1_806, AP009256_1_265, AP009256_1_1353